A KEGG organism pathway
Organism: Pantoea ananatis AJ13355 (Prokaryotes > Bacteria > Enterobacteria > Pantoea)
The steps and any description are KEGG's general ones. This genome's genes are matched to them by orthology.

Reaction sequence 1:
1) Pyruvate + Thiamin diphosphate => 2-(alpha-Hydroxyethyl)thiamine diphosphate. Pyruvate + Thiamin diphosphate <=> 2-(alpha-Hydroxyethyl)thiamine diphosphate + CO2 (R00014, EC 1.2.4.1). Catalysed by pyruvate dehydrogenase E1 component: aceE (PAJ_0091).
2) 2-(alpha-Hydroxyethyl)thiamine diphosphate + Enzyme N6-(lipoyl)lysine <=> [Dihydrolipoyllysine-residue acetyltransferase] S-acetyldihydrolipoyllysine + Thiamin diphosphate (R03270, EC 1.2.4.1). Catalysed by pyruvate dehydrogenase E1 component: aceE.
3) [Dihydrolipoyllysine-residue acetyltransferase] S-acetyldihydrolipoyllysine <=> Acetyl-CoA + Enzyme N6-(dihydrolipoyl)lysine. Acetyl-CoA + Enzyme N6-(dihydrolipoyl)lysine <=> CoA + [Dihydrolipoyllysine-residue acetyltransferase] S-acetyldihydrolipoyllysine (R02569, EC 2.3.1.12). Catalysed by pyruvate dehydrogenase E2 component (dihydrolipoyllysine-residue acetyltransferase): aceF (PAJ_0092).
  Alternative to steps 1-3: Pyruvate => Acetyl-CoA. Pyruvate + CoA + NAD+ <=> Acetyl-CoA + CO2 + NADH + H+ (R00209, EC 1.2.1.104). Catalysed by pyruvate dehydrogenase E1 component: aceE; dihydrolipoyl dehydrogenase: lpdA (PAJ_0093); pyruvate dehydrogenase E2 component (dihydrolipoyllysine-residue acetyltransferase): aceF.
4) Enzyme N6-(dihydrolipoyl)lysine <=> Enzyme N6-(lipoyl)lysine. Enzyme N6-(dihydrolipoyl)lysine + NAD+ <=> Enzyme N6-(lipoyl)lysine + NADH + H+ (R07618, EC 1.8.1.4). Catalysed by dihydrolipoyl dehydrogenase: lpdA.

Reaction sequence 2:
1) Acetyl-CoA <=> Acetyl phosphate. Acetyl-CoA + Orthophosphate <=> CoA + Acetyl phosphate (R00230, EC 2.3.1.8). Catalysed by phosphate acetyltransferase: pta (PAJ_1932).
2) Acetyl phosphate <=> Acetate. ATP + Acetate <=> ADP + Acetyl phosphate (R00315, EC 2.7.2.1). Catalysed by acetate kinase: ackA (PAJ_1931).

Reaction sequence 3:
1) Phosphoenolpyruvate + CO2 => Oxaloacetate. Orthophosphate + Oxaloacetate <=> H2O + Phosphoenolpyruvate + CO2 (R00345, EC 4.1.1.31). Catalysed by phosphoenolpyruvate carboxylase: ppc (PAJ_3063).
2) Oxaloacetate <=> (S)-Malate. (S)-Malate + NAD+ <=> Oxaloacetate + NADH + H+ (R00342, EC 1.1.1.37). Catalysed by malate dehydrogenase: mdh (PAJ_2775).

Further reactions:
  (S)-Malate <=> Pyruvate + CO2. (S)-Malate + NADP+ <=> Pyruvate + CO2 + NADPH + H+ (R00216, EC 1.1.1.40). Catalysed by malate dehydrogenase (oxaloacetate-decarboxylating)(NADP+): maeB (PAJ_2064).
  Pyruvate <=> Phosphoenolpyruvate. ATP + Pyruvate + H2O <=> AMP + Phosphoenolpyruvate + Orthophosphate (R00199, EC 2.7.9.2). Catalysed by pyruvate, water dikinase: ppsA (PAJ_1058).
  Phosphoenolpyruvate => Pyruvate. ATP + Pyruvate <=> ADP + Phosphoenolpyruvate (R00200, EC 2.7.1.40). Catalysed by pyruvate kinase: pykF (PAJ_1069), pykA (PAJ_1507).
  Acetyl phosphate => Acetate. Acetyl phosphate + H2O <=> Acetate + Orthophosphate (R00317, EC 3.6.1.7). Catalysed by acylphosphatase: yccX (PAJ_0727).
  Acetyl-CoA + Formate <=> Pyruvate. Acetyl-CoA + Formate <=> CoA + Pyruvate (R00212, EC 2.3.1.54). Catalysed by formate C-acetyltransferase: pflB (PAJ_0670).
  Acetate <=> Acetyl adenylate. ATP + Acetate <=> Diphosphate + Acetyl adenylate (R00316, EC 6.2.1.1). Catalysed by acetyl-CoA synthetase: acs (PAJ_3452).
  Acetyl adenylate <=> Acetyl-CoA. Acetyl adenylate + CoA <=> AMP + Acetyl-CoA (R00236, EC 6.2.1.1). Catalysed by acetyl-CoA synthetase: acs.
  Acetyl-CoA => (S)-Malate. (S)-Malate + CoA <=> Acetyl-CoA + H2O + Glyoxylate (R00472, EC 2.3.3.9). Catalysed by malate synthase: aceB (PAJ_3393).
  (S)-Malate <=> Pyruvate. (S)-Malate + NAD+ <=> Pyruvate + CO2 + NADH + H+ (R00214, EC 1.1.1.38). Catalysed by malate dehydrogenase (oxaloacetate-decarboxylating): sfcA (PAJ_1831).
  Pyruvate => Acetate. Pyruvate + Ubiquinone + H2O <=> Acetate + Ubiquinol + CO2 (R03145, EC 1.2.5.1). Catalysed by pyruvate dehydrogenase (quinone): poxB (PAJ_0651).
  Acetyl-CoA => Malonyl-CoA. ATP + Acetyl-CoA + HCO3- <=> ADP + Orthophosphate + Malonyl-CoA (R00742, EC 6.4.1.2). Catalysed by acetyl-CoA carboxylase, biotin carboxylase subunit: accC (PAJ_2797); acetyl-CoA carboxylase carboxyl transferase subunit alpha: accA (PAJ_0155); acetyl-CoA carboxylase carboxyl transferase subunit beta: accD (PAJ_1957); acetyl-CoA carboxylase biotin carboxyl carrier protein: accB (PAJ_2796).
  Acetyl-CoA => alpha-Isopropylmalate. alpha-Isopropylmalate + CoA <=> Acetyl-CoA + 3-Methyl-2-oxobutanoic acid + H2O (R01213, EC 2.3.3.13). Catalysed by 2-isopropylmalate synthase: leuA (PAJ_0053), leuA (PAJ_1185).
  Pyruvate <=> (R)-Lactate. (R)-Lactate + Quinone <=> Pyruvate + Hydroquinone (R11591, EC 1.1.5.12). Catalysed by D-lactate dehydrogenase (quinone): dld (PAJ_0566).
  (R)-Lactate <=> Pyruvate. (R)-Lactate + NAD+ <=> Pyruvate + NADH + H+ (R00704, EC 1.1.1.28). Catalysed by D-lactate dehydrogenase (quinone): dld; D-lactate dehydrogenase: ldhA (PAJ_1337).
  Oxaloacetate <=> Phosphoenolpyruvate. ATP + Oxaloacetate <=> ADP + Phosphoenolpyruvate + CO2 (R00341, EC 4.1.1.49). Catalysed by phosphoenolpyruvate carboxykinase (ATP): pckA (PAJ_2904).
  Phosphoenolpyruvate => Pyruvate. Nucleoside triphosphate + Pyruvate <=> NDP + Phosphoenolpyruvate (R02320, EC 2.7.1.40). Catalysed by pyruvate kinase: pykF, pykA.
  (S)-Malate <=> Fumarate. (S)-Malate <=> Fumarate + H2O (R01082, EC 4.2.1.2). Catalysed by fumarate hydratase, class I: fumA (PAJ_p0171); fumarate hydratase, class II: fumC (PAJ_1169).
  (S)-Malate <=> Oxaloacetate. (S)-Malate + FAD <=> Oxaloacetate + FADH2 (R01257, EC 1.1.5.4). Catalysed by malate dehydrogenase (quinone): mqo (PAJ_3025), mqo (PAJ_p0178).
  (S)-Lactate => Pyruvate. (S)-Lactate + 2 Ferricytochrome c <=> Pyruvate + 2 Ferrocytochrome c + 2 H+ (R00196, EC 1.1.2.3). Catalysed by L-lactate dehydrogenase (cytochrome): lldD (PAJ_0256), lldD (PAJ_0935), PAJ_p0276.
  Ethanol <=> Acetaldehyde. Ethanol + NADP+ <=> Acetaldehyde + NADPH + H+ (R00746, EC 1.1.1.2). Catalysed by alcohol/geraniol dehydrogenase (NADP+): yjgB (PAJ_p0120); alcohol dehydrogenase (NADP+): yahK (PAJ_2275), yahK (PAJ_3430).
  Acetaldehyde <=> Acetyl-CoA. Acetaldehyde + CoA + NAD+ <=> Acetyl-CoA + NADH + H+ (R00228, EC 1.2.1.10). Catalysed by acetaldehyde dehydrogenase / alcohol dehydrogenase: adhE (PAJ_1411).
  Acetaldehyde <=> Acetate. Acetaldehyde + NAD+ + H2O <=> Acetate + NADH + H+ (R00710, EC 1.2.1.3). Catalysed by aldehyde dehydrogenase (NAD+): aldA (PAJ_1274), betB (PAJ_1717).
  Acetaldehyde <=> Acetate. Acetaldehyde + NADP+ + H2O <=> Acetate + NADPH + H+ (R00711, EC 1.2.1.-). Catalysed by aldehyde dehydrogenase: aldA (PAJ_0310), aldA (PAJ_0902).
  Ethanol <=> Acetaldehyde. Ethanol + NAD+ <=> Acetaldehyde + NADH + H+ (R00754, EC 1.1.1.1). Catalysed by alcohol dehydrogenase: PAJ_1939, yphC (PAJ_2283); S-(hydroxymethyl)glutathione dehydrogenase / alcohol dehydrogenase: adhC (PAJ_1841); acetaldehyde dehydrogenase / alcohol dehydrogenase: adhE; alcohol dehydrogenase, propanol-preferring: adhP (PAJ_0311).
  (R)-S-Lactoylglutathione => (R)-Lactate. (R)-S-Lactoylglutathione + H2O <=> Glutathione + (R)-Lactate (R01736, EC 3.1.2.6). Catalysed by hydroxyacylglutathione hydrolase: gloB (PAJ_0173), ycbL (PAJ_0691).
  (R)-Lactaldehyde <=> Methylglyoxal. (R)-Lactaldehyde + NAD+ <=> Methylglyoxal + NADH + H+ (R02527, EC 1.1.1.79). Catalysed by glyoxylate/hydroxypyruvate reductase: ycdW (PAJ_0895), ycdW (PAJ_1708).
  Methylglyoxal => Pyruvate. Methylglyoxal + NAD+ + H2O <=> Pyruvate + NADH + H+ (R00203, EC 1.2.1.22). Catalysed by lactaldehyde dehydrogenase / glycolaldehyde dehydrogenase: aldA (PAJ_1740).
  (S)-Lactaldehyde => (S)-Lactate. (S)-Lactaldehyde + NAD+ + H2O <=> (S)-Lactate + NADH + H+ (R01446, EC 1.2.1.22). Catalysed by lactaldehyde dehydrogenase / glycolaldehyde dehydrogenase: aldA.
  Methylglyoxal => (R)-Lactate. (R)-Lactate <=> Methylglyoxal + H2O (R09796, EC 4.2.1.130). Catalysed by D-lactate dehydratase / protein deglycase: hchA (PAJ_1107).
  (R)-S-Lactoylglutathione <=> Methylglyoxal. (R)-S-Lactoylglutathione <=> Glutathione + Methylglyoxal (R02530, EC 4.4.1.5). Catalysed by lactoylglutathione lyase: gloA (PAJ_1081).
  Ethanol => Acetaldehyde. Ethanol + Ubiquinone <=> Acetaldehyde + Ubiquinol (R09479, EC 1.1.5.5). Catalysed by alcohol dehydrogenase (quinone), cytochrome c subunit: adhB (PAJ_3463).

Other genes on the map:
  tkrA (PAJ_3238): 2-ketogluconate reductase TkrA [K00090; EC 1.1.1.79, 1.1.1.81, 1.1.1.215]

Compounds on the reference map, across all species:
Pyruvate; Acetyl-CoA; Acetate; Oxaloacetate; Succinate; Formate; Thiamin diphosphate; Phosphoenolpyruvate; Malonyl-CoA; Acetaldehyde; Fumarate; (S)-Malate; (S)-Lactate; Acetyl phosphate; (R)-Lactate; Acetoacetyl-CoA; (S)-Lactaldehyde; Ethanol; Methylglyoxal; (R)-Lactaldehyde; (R)-2-Hydroxybutane-1,2,4-tricarboxylate; (R)-2-Ethylmalate; alpha-Isopropylmalate; Acetylenedicarboxylate; (R)-S-Lactoylglutathione; 2-Hydroxyethylenedicarboxylate; 2-(alpha-Hydroxyethyl)thiamine diphosphate; Acetyl adenylate; 2-Propylmalate; Enzyme N6-(lipoyl)lysine; Enzyme N6-(dihydrolipoyl)lysine; [Dihydrolipoyllysine-residue acetyltransferase] S-acetyldihydrolipoyllysine

Name of this pathway: Pyruvate metabolism - Pantoea ananatis AJ13355
KEGG pathway paj00620
Class: Metabolism > Carbohydrate metabolism

Modules complete in this genome:
  Phosphate acetyltransferase-acetate kinase pathway, acetyl-CoA => acetate (M00579)
  CAM (Crassulacean acid metabolism), dark (M00168)
  Pyruvate oxidation, pyruvate => acetyl-CoA (M00307)

Related pathways:
  Glycolysis / Gluconeogenesis; Citrate cycle (TCA cycle); Fatty acid biosynthesis; Alanine, aspartate and glutamate metabolism; Glycine, serine and threonine metabolism; Valine, leucine and isoleucine biosynthesis; Lysine biosynthesis; Glyoxylate and dicarboxylate metabolism; Propanoate metabolism; Butanoate metabolism; Nicotinate and nicotinamide metabolism
